Anaeromyxobacter dehalogenans 2CP-C SEED model (ModelSEED/ProjectNotebooks): Proline Synthesis
Organism: Anaeromyxobacter dehalogenans
5 reactions and 5 genes.

- ATP + L-Glutamate + H+ <=> ADP + L-Glutamyl 5-phosphate in the cytosol. ATP:L-glutamate 5-phosphotransferase (EC 2.7.2.11), encoded by peg.210.
- NADPH + L-Glutamyl 5-phosphate => NADP + Phosphate + L-Glutamate5-semialdehyde in the cytosol. L-Glutamate-5-semialdehyde:NADP+ 5-oxidoreductase (phosphorylationg) (EC 1.2.1.41), encoded by peg.211.
- NAD + L-Proline <=> NADH + H+ + 1-Pyrroline-5-carboxylate in the cytosol. L-Proline:NAD+ 5-oxidoreductase (EC 1.5.1.2), encoded by peg.2472.
- NADP + L-Proline <=> NADPH + H+ + 1-Pyrroline-5-carboxylate in the cytosol. L-Proline:NADP+ 5-oxidoreductase (EC 1.5.1.2), encoded by peg.2472.
- H2O + NADP + L-Glutamate <=> NADPH + NH3 + 2-Oxoglutarate + H+ in the cytosol. L-Glutamate:NADP+ oxidoreductase (deaminating) (EC 1.4.1.3), encoded by peg.1761 or peg.3011.

Genes: peg.210, peg.2472, peg.211, peg.1761, peg.3011